Reactions with no subsystem in an organism or community that the file does not name (part 1 of 2)
Subsystem of bin25_IDBA_re-assembly_contigs.fa_assembly.RAST.mdl (vicru93/Community-scale-metabolic-modelling-in-AD), a genome-scale metabolic model of an organism or community that the file does not name. It holds 112 reactions and 266 genes.

reaction | equation | compartment | EC | gene rule | PMID
rxn05250_c0: FACOAL160(ISO) | ATP + CoA + fa6 → PPi + AMP + fa6coa | cytosol | 6.2.1.3 | bin25_IDBA_re-assembly_contigs.fa_assembly.RAST.CDS.2151 and bin25_IDBA_re-assembly_contigs.fa_assembly.RAST.CDS.2150 and bin25_IDBA_re-assembly_contigs.fa_assembly.RAST.CDS.1157_mRNA and bin25_IDBA_re-assembly_contigs.fa_assembly.RAST.CDS.614 and bin25_IDBA_re-assembly_contigs.fa_assembly.RAST.CDS.683_mRNA and bin25_IDBA_re-assembly_contigs.fa_assembly.RAST.CDS.614_mRNA and bin25_IDBA_re-assembly_contigs.fa_assembly.RAST.CDS.2150_mRNA and bin25_IDBA_re-assembly_contigs.fa_assembly.RAST.CDS.319 and bin25_IDBA_re-assembly_contigs.fa_assembly.RAST.CDS.2151_mRNA and bin25_IDBA_re-assembly_contigs.fa_assembly.RAST.CDS.683 and bin25_IDBA_re-assembly_contigs.fa_assembly.RAST.CDS.1157 and bin25_IDBA_re-assembly_contigs.fa_assembly.RAST.CDS.319_mRNA | -
rxn05457_c0: [Acyl-carrier-protein] acetyltransferase | CoA + Myristoyl-ACP ⇌ Myristoyl-CoA + ACP | cytosol | - | bin25_IDBA_re-assembly_contigs.fa_assembly.RAST.CDS.1469_mRNA and bin25_IDBA_re-assembly_contigs.fa_assembly.RAST.CDS.1469 | -
bio1_biomass: GramNegativeBiomass | 0.0121667 DNA + 0.544167 Protein + 0.191167 mRNA + 0.00160004 CoA + 0.00160004 ACP + 0.00160004 NAD + 0.00160004 NADP + 0.00160004 K+ + 0.00160004 Mg + 0.00160004 fe3 + 0.00160004 Ca2+ + 0.00160004 Cl- + 0.00160004 Co2+ + 0.00160004 Cu2+ + 0.00160004 FAD + 0.00160004 Fe2+ + 0.00160004 Mn2+ + 0.00160004 Sulfate + 0.00160004 Zn2+ + 0.00160004 Pyridoxal phosphate + 0.00160004 Riboflavin + 0.00160004 S-Adenosyl-L-methionine + 0.00160004 10-Formyltetrahydrofolate + 0.00160004 Tetrahydrofolate + 0.00160004 5-Methyltetrahydrofolate + 0.00160004 GSH + 0.00160004 Heme + 0.00160004 Siroheme + 0.00160004 Spermidine + 0.00160004 Putrescine + 0.00160004 TPP + 0.00160004 Ubiquinone-8 + 0.00160004 2-Demethylmenaquinone 8 + 0.00160004 Menaquinone 8 + 0.00160004 Calomide + 0.0248035 Stearoylcardiolipin (B. subtilis) + 0.0248035 Phosphatidylglycerol dioctadecanoyl + 0.0248035 phosphatidylethanolamine dioctadecanoyl + 0.0320793 Lauroyl-KDO2-lipid IV(A) + 0.0320793 Bactoprenyl diphosphate + 0.0320793 Peptidoglycan polymer (n subunits) + 40 ATP + 40 H2O → 0.00160004 apo-ACP + 39.9984 Phosphate + 0.00160004 Dimethylbenzimidazole + 0.00160004 Cobinamide + 0.0320793 Peptidoglycan polymer (n-1 subunits) + 40 ADP + 40 H+ + Biomass | cytosol | - | - | -
rxn10199_c0: Peptidoglycan subunit synthesis | Undecaprenyl-diphospho-N-acetylmuramoyl--N-acetylglucosamine-L-ala-D-glu-meso-2-6-diaminopimeloyl-D-ala-D-ala + Peptidoglycan polymer (n-1 subunits) ⇌ Bactoprenyl diphosphate + Peptidoglycan polymer (n subunits) | cytosol | - | bin25_IDBA_re-assembly_contigs.fa_assembly.RAST.CDS.1805 and bin25_IDBA_re-assembly_contigs.fa_assembly.RAST.CDS.898 | -
rxn10254_c0: anteisoheptadecanoyl-Diacylglycerol kinase | ATP + 1,2-Dianteisoheptadecanoyl-sn-glycerol ⇌ ADP + 1,2-dianteisoheptadecanoyl-sn-glycerol 3-phosphate | cytosol | 2.7.1.107 | bin25_IDBA_re-assembly_contigs.fa_assembly.RAST.CDS.2248_mRNA and bin25_IDBA_re-assembly_contigs.fa_assembly.RAST.CDS.2248 | -
rxn10221_c0: anteisoheptadecanoyl-phosphatidate cytidylyltransferase | CTP + 1,2-dianteisoheptadecanoyl-sn-glycerol 3-phosphate → PPi + H+ + CDP-1,2-dianteisoheptadecanoylglycerol | cytosol | 2.7.7.41 | bin25_IDBA_re-assembly_contigs.fa_assembly.RAST.CDS.1923 and bin25_IDBA_re-assembly_contigs.fa_assembly.RAST.CDS.1923_mRNA | -
rxn10227_c0: anteisoheptadecanoyl-CDPdiacylglycerol-serine O-phosphatidyltransferase | L-Serine + CDP-1,2-dianteisoheptadecanoylglycerol → CMP + 2 H+ + Dianteisoheptadecanoylphosphatidylserine | cytosol | 2.7.8.8 | bin25_IDBA_re-assembly_contigs.fa_assembly.RAST.CDS.1679 and bin25_IDBA_re-assembly_contigs.fa_assembly.RAST.CDS.1679_mRNA | -
rxn10233_c0: anteisoheptadecanoyl-phosphatidylserine decarboxylase | 2 H+ + Dianteisoheptadecanoylphosphatidylserine → CO2 + Dianteisoheptadecanoylphosphatidylethanolamine | cytosol | 4.1.1.65 | bin25_IDBA_re-assembly_contigs.fa_assembly.RAST.CDS.1678_mRNA and bin25_IDBA_re-assembly_contigs.fa_assembly.RAST.CDS.1678 | -
rxn12846_c0: Gly-Phe aminopeptidase | H2O + Gly-Phe ⇌ Glycine + L-Phenylalanine | cytosol | 3.4.11.2 | (bin25_IDBA_re-assembly_contigs.fa_assembly.RAST.CDS.805 and bin25_IDBA_re-assembly_contigs.fa_assembly.RAST.CDS.805_mRNA) or (bin25_IDBA_re-assembly_contigs.fa_assembly.RAST.CDS.2010_mRNA and bin25_IDBA_re-assembly_contigs.fa_assembly.RAST.CDS.2010) or (bin25_IDBA_re-assembly_contigs.fa_assembly.RAST.CDS.2432_mRNA and bin25_IDBA_re-assembly_contigs.fa_assembly.RAST.CDS.2432) or bin25_IDBA_re-assembly_contigs.fa_assembly.RAST.CDS.1509 or bin25_IDBA_re-assembly_contigs.fa_assembly.RAST.CDS.1509 | -
rxn12641_c0: aminopeptidase | H2O + L-alanylglycine ⇌ Glycine + L-Alanine | cytosol | 3.4.13.18 | (bin25_IDBA_re-assembly_contigs.fa_assembly.RAST.CDS.805 and bin25_IDBA_re-assembly_contigs.fa_assembly.RAST.CDS.805_mRNA) or (bin25_IDBA_re-assembly_contigs.fa_assembly.RAST.CDS.2010_mRNA and bin25_IDBA_re-assembly_contigs.fa_assembly.RAST.CDS.2010) or (bin25_IDBA_re-assembly_contigs.fa_assembly.RAST.CDS.2432_mRNA and bin25_IDBA_re-assembly_contigs.fa_assembly.RAST.CDS.2432) or bin25_IDBA_re-assembly_contigs.fa_assembly.RAST.CDS.1509 or bin25_IDBA_re-assembly_contigs.fa_assembly.RAST.CDS.1509 | -
rxn12847_c0: Gly-Try aminopeptidase | H2O + Gly-Tyr ⇌ Glycine + L-Tyrosine | cytosol | 3.4.11.2 | (bin25_IDBA_re-assembly_contigs.fa_assembly.RAST.CDS.805 and bin25_IDBA_re-assembly_contigs.fa_assembly.RAST.CDS.805_mRNA) or (bin25_IDBA_re-assembly_contigs.fa_assembly.RAST.CDS.2010_mRNA and bin25_IDBA_re-assembly_contigs.fa_assembly.RAST.CDS.2010) or (bin25_IDBA_re-assembly_contigs.fa_assembly.RAST.CDS.2432_mRNA and bin25_IDBA_re-assembly_contigs.fa_assembly.RAST.CDS.2432) or bin25_IDBA_re-assembly_contigs.fa_assembly.RAST.CDS.1509 or bin25_IDBA_re-assembly_contigs.fa_assembly.RAST.CDS.1509 | -
rxn12646_c0: aminopeptidase | H2O + Gly-Gln ⇌ Glycine + L-Glutamine | cytosol | 3.4.13.18 | (bin25_IDBA_re-assembly_contigs.fa_assembly.RAST.CDS.805 and bin25_IDBA_re-assembly_contigs.fa_assembly.RAST.CDS.805_mRNA) or (bin25_IDBA_re-assembly_contigs.fa_assembly.RAST.CDS.2010_mRNA and bin25_IDBA_re-assembly_contigs.fa_assembly.RAST.CDS.2010) or (bin25_IDBA_re-assembly_contigs.fa_assembly.RAST.CDS.2432_mRNA and bin25_IDBA_re-assembly_contigs.fa_assembly.RAST.CDS.2432) or bin25_IDBA_re-assembly_contigs.fa_assembly.RAST.CDS.1509 or bin25_IDBA_re-assembly_contigs.fa_assembly.RAST.CDS.1509 | -
rxn12844_c0: Gly-Cys aminopeptidase | H2O + Gly-Cys ⇌ Glycine + L-Cysteine | cytosol | 3.4.11.2 | (bin25_IDBA_re-assembly_contigs.fa_assembly.RAST.CDS.805 and bin25_IDBA_re-assembly_contigs.fa_assembly.RAST.CDS.805_mRNA) or (bin25_IDBA_re-assembly_contigs.fa_assembly.RAST.CDS.2010_mRNA and bin25_IDBA_re-assembly_contigs.fa_assembly.RAST.CDS.2010) or (bin25_IDBA_re-assembly_contigs.fa_assembly.RAST.CDS.2432_mRNA and bin25_IDBA_re-assembly_contigs.fa_assembly.RAST.CDS.2432) or bin25_IDBA_re-assembly_contigs.fa_assembly.RAST.CDS.1509 or bin25_IDBA_re-assembly_contigs.fa_assembly.RAST.CDS.1509 | -
rxn05296_c0: Protein synthesis (B. subtilis) | 0.388589 L-Glutamate + 27.685 H2O + 35.595 ATP + 0.904338 Glycine + 0.759012 L-Alanine + 0.506271 L-Lysine + 0.356206 L-Aspartate + 0.437557 L-Arginine + 0.388589 L-Glutamine + 0.318295 L-Serine + 0.226677 L-Methionine + 0.0837204 L-Tryptophan + 0.274066 L-Phenylalanine + 0.21404 L-Tyrosine + 0.135058 L-Cysteine + 0.665814 L-Leucine + 0.140587 L-Histidine + 0.326983 L-Proline + 0.356206 L-Asparagine + 0.624744 L-Valine + 0.374372 L-Threonine + 0.428869 L-Isoleucine → Protein + 35.595 ADP + 35.595 Phosphate + 35.595 H+ | cytosol | - | bin25_IDBA_re-assembly_contigs.fa_assembly.RAST.CDS.393_mRNA and bin25_IDBA_re-assembly_contigs.fa_assembly.RAST.CDS.1669_mRNA and bin25_IDBA_re-assembly_contigs.fa_assembly.RAST.CDS.116 and bin25_IDBA_re-assembly_contigs.fa_assembly.RAST.CDS.454_mRNA and bin25_IDBA_re-assembly_contigs.fa_assembly.RAST.CDS.1531 and bin25_IDBA_re-assembly_contigs.fa_assembly.RAST.CDS.236_mRNA and bin25_IDBA_re-assembly_contigs.fa_assembly.RAST.CDS.985_mRNA and bin25_IDBA_re-assembly_contigs.fa_assembly.RAST.CDS.810 and bin25_IDBA_re-assembly_contigs.fa_assembly.RAST.CDS.180_mRNA and bin25_IDBA_re-assembly_contigs.fa_assembly.RAST.CDS.985 and bin25_IDBA_re-assembly_contigs.fa_assembly.RAST.CDS.32 and bin25_IDBA_re-assembly_contigs.fa_assembly.RAST.CDS.807 and bin25_IDBA_re-assembly_contigs.fa_assembly.RAST.CDS.775 and bin25_IDBA_re-assembly_contigs.fa_assembly.RAST.CDS.820 and bin25_IDBA_re-assembly_contigs.fa_assembly.RAST.CDS.1016_mRNA and bin25_IDBA_re-assembly_contigs.fa_assembly.RAST.CDS.810_mRNA and bin25_IDBA_re-assembly_contigs.fa_assembly.RAST.CDS.826_mRNA and bin25_IDBA_re-assembly_contigs.fa_assembly.RAST.CDS.802 and bin25_IDBA_re-assembly_contigs.fa_assembly.RAST.CDS.1767 and bin25_IDBA_re-assembly_contigs.fa_assembly.RAST.CDS.116_mRNA and bin25_IDBA_re-assembly_contigs.fa_assembly.RAST.CDS.824_mRNA and bin25_IDBA_re-assembly_contigs.fa_assembly.RAST.CDS.91 and bin25_IDBA_re-assembly_contigs.fa_assembly.RAST.CDS.2314 and bin25_IDBA_re-assembly_contigs.fa_assembly.RAST.CDS.1342 and bin25_IDBA_re-assembly_contigs.fa_assembly.RAST.CDS.180 and bin25_IDBA_re-assembly_contigs.fa_assembly.RAST.CDS.812_mRNA and bin25_IDBA_re-assembly_contigs.fa_assembly.RAST.CDS.807_mRNA and bin25_IDBA_re-assembly_contigs.fa_assembly.RAST.CDS.2210_mRNA and bin25_IDBA_re-assembly_contigs.fa_assembly.RAST.CDS.665_mRNA and bin25_IDBA_re-assembly_contigs.fa_assembly.RAST.CDS.1343_mRNA and bin25_IDBA_re-assembly_contigs.fa_assembly.RAST.CDS.826 and bin25_IDBA_re-assembly_contigs.fa_assembly.RAST.CDS.118 and bin25_IDBA_re-assembly_contigs.fa_assembly.RAST.CDS.391 and bin25_IDBA_re-assembly_contigs.fa_assembly.RAST.CDS.1667_mRNA and bin25_IDBA_re-assembly_contigs.fa_assembly.RAST.CDS.1555 and bin25_IDBA_re-assembly_contigs.fa_assembly.RAST.CDS.2351_mRNA and bin25_IDBA_re-assembly_contigs.fa_assembly.RAST.CDS.117 and bin25_IDBA_re-assembly_contigs.fa_assembly.RAST.CDS.694 and bin25_IDBA_re-assembly_contigs.fa_assembly.RAST.CDS.815_mRNA and bin25_IDBA_re-assembly_contigs.fa_assembly.RAST.CDS.820_mRNA and bin25_IDBA_re-assembly_contigs.fa_assembly.RAST.CDS.1753 and bin25_IDBA_re-assembly_contigs.fa_assembly.RAST.CDS.92 and bin25_IDBA_re-assembly_contigs.fa_assembly.RAST.CDS.92_mRNA and bin25_IDBA_re-assembly_contigs.fa_assembly.RAST.CDS.815 and bin25_IDBA_re-assembly_contigs.fa_assembly.RAST.CDS.812 and bin25_IDBA_re-assembly_contigs.fa_assembly.RAST.CDS.2305_mRNA and bin25_IDBA_re-assembly_contigs.fa_assembly.RAST.CDS.1670 and bin25_IDBA_re-assembly_contigs.fa_assembly.RAST.CDS.396_mRNA and bin25_IDBA_re-assembly_contigs.fa_assembly.RAST.CDS.1531_mRNA and bin25_IDBA_re-assembly_contigs.fa_assembly.RAST.CDS.2351 and bin25_IDBA_re-assembly_contigs.fa_assembly.RAST.CDS.179 and bin25_IDBA_re-assembly_contigs.fa_assembly.RAST.CDS.666 and bin25_IDBA_re-assembly_contigs.fa_assembly.RAST.CDS.1920 and bin25_IDBA_re-assembly_contigs.fa_assembly.RAST.CDS.1554 and bin25_IDBA_re-assembly_contigs.fa_assembly.RAST.CDS.814 and bin25_IDBA_re-assembly_contigs.fa_assembly.RAST.CDS.667_mRNA and bin25_IDBA_re-assembly_contigs.fa_assembly.RAST.CDS.2366_mRNA and bin25_IDBA_re-assembly_contigs.fa_assembly.RAST.CDS.179_mRNA and bin25_IDBA_re-assembly_contigs.fa_assembly.RAST.CDS.816_mRNA and bin25_IDBA_re-assembly_contigs.fa_assembly.RAST.CDS.814_mRNA and bin25_IDBA_re-assembly_contigs.fa_assembly.RAST.CDS.2314_mRNA and bin25_IDBA_re-assembly_contigs.fa_assembly.RAST.CDS.694_mRNA and bin25_IDBA_re-assembly_contigs.fa_assembly.RAST.CDS.825 and bin25_IDBA_re-assembly_contigs.fa_assembly.RAST.CDS.1515_mRNA and bin25_IDBA_re-assembly_contigs.fa_assembly.RAST.CDS.368 and bin25_IDBA_re-assembly_contigs.fa_assembly.RAST.CDS.1667 and bin25_IDBA_re-assembly_contigs.fa_assembly.RAST.CDS.817_mRNA and bin25_IDBA_re-assembly_contigs.fa_assembly.RAST.CDS.1767_mRNA and bin25_IDBA_re-assembly_contigs.fa_assembly.RAST.CDS.1670_mRNA and bin25_IDBA_re-assembly_contigs.fa_assembly.RAST.CDS.2231 and bin25_IDBA_re-assembly_contigs.fa_assembly.RAST.CDS.2305 and bin25_IDBA_re-assembly_contigs.fa_assembly.RAST.CDS.808_mRNA and bin25_IDBA_re-assembly_contigs.fa_assembly.RAST.CDS.859 and bin25_IDBA_re-assembly_contigs.fa_assembly.RAST.CDS.824 and bin25_IDBA_re-assembly_contigs.fa_assembly.RAST.CDS.31_mRNA and bin25_IDBA_re-assembly_contigs.fa_assembly.RAST.CDS.95 and bin25_IDBA_re-assembly_contigs.fa_assembly.RAST.CDS.823_mRNA and bin25_IDBA_re-assembly_contigs.fa_assembly.RAST.CDS.822 and bin25_IDBA_re-assembly_contigs.fa_assembly.RAST.CDS.817 and bin25_IDBA_re-assembly_contigs.fa_assembly.RAST.CDS.1515 and bin25_IDBA_re-assembly_contigs.fa_assembly.RAST.CDS.819 and bin25_IDBA_re-assembly_contigs.fa_assembly.RAST.CDS.691 and bin25_IDBA_re-assembly_contigs.fa_assembly.RAST.CDS.368_mRNA and bin25_IDBA_re-assembly_contigs.fa_assembly.RAST.CDS.32_mRNA and bin25_IDBA_re-assembly_contigs.fa_assembly.RAST.CDS.811 and bin25_IDBA_re-assembly_contigs.fa_assembly.RAST.CDS.1016 and bin25_IDBA_re-assembly_contigs.fa_assembly.RAST.CDS.823 and bin25_IDBA_re-assembly_contigs.fa_assembly.RAST.CDS.664_mRNA and bin25_IDBA_re-assembly_contigs.fa_assembly.RAST.CDS.802_mRNA and bin25_IDBA_re-assembly_contigs.fa_assembly.RAST.CDS.2342_mRNA and bin25_IDBA_re-assembly_contigs.fa_assembly.RAST.CDS.809_mRNA and bin25_IDBA_re-assembly_contigs.fa_assembly.RAST.CDS.2433 and bin25_IDBA_re-assembly_contigs.fa_assembly.RAST.CDS.664 and bin25_IDBA_re-assembly_contigs.fa_assembly.RAST.CDS.803 and bin25_IDBA_re-assembly_contigs.fa_assembly.RAST.CDS.775_mRNA and bin25_IDBA_re-assembly_contigs.fa_assembly.RAST.CDS.2433_mRNA and bin25_IDBA_re-assembly_contigs.fa_assembly.RAST.CDS.31 and bin25_IDBA_re-assembly_contigs.fa_assembly.RAST.CDS.118_mRNA and bin25_IDBA_re-assembly_contigs.fa_assembly.RAST.CDS.1750 and bin25_IDBA_re-assembly_contigs.fa_assembly.RAST.CDS.689_mRNA and bin25_IDBA_re-assembly_contigs.fa_assembly.RAST.CDS.825_mRNA and bin25_IDBA_re-assembly_contigs.fa_assembly.RAST.CDS.813 and bin25_IDBA_re-assembly_contigs.fa_assembly.RAST.CDS.1753_mRNA and bin25_IDBA_re-assembly_contigs.fa_assembly.RAST.CDS.999_mRNA and bin25_IDBA_re-assembly_contigs.fa_assembly.RAST.CDS.95_mRNA and bin25_IDBA_re-assembly_contigs.fa_assembly.RAST.CDS.819_mRNA and bin25_IDBA_re-assembly_contigs.fa_assembly.RAST.CDS.808 and bin25_IDBA_re-assembly_contigs.fa_assembly.RAST.CDS.689 and bin25_IDBA_re-assembly_contigs.fa_assembly.RAST.CDS.2231_mRNA and bin25_IDBA_re-assembly_contigs.fa_assembly.RAST.CDS.1576_mRNA and bin25_IDBA_re-assembly_contigs.fa_assembly.RAST.CDS.690_mRNA and bin25_IDBA_re-assembly_contigs.fa_assembly.RAST.CDS.1750_mRNA and bin25_IDBA_re-assembly_contigs.fa_assembly.RAST.CDS.666_mRNA and bin25_IDBA_re-assembly_contigs.fa_assembly.RAST.CDS.816 and bin25_IDBA_re-assembly_contigs.fa_assembly.RAST.CDS.1682 and bin25_IDBA_re-assembly_contigs.fa_assembly.RAST.CDS.667 and bin25_IDBA_re-assembly_contigs.fa_assembly.RAST.CDS.1576 and bin25_IDBA_re-assembly_contigs.fa_assembly.RAST.CDS.2453 and bin25_IDBA_re-assembly_contigs.fa_assembly.RAST.CDS.454 and bin25_IDBA_re-assembly_contigs.fa_assembly.RAST.CDS.395_mRNA and bin25_IDBA_re-assembly_contigs.fa_assembly.RAST.CDS.1343 and bin25_IDBA_re-assembly_contigs.fa_assembly.RAST.CDS.809 and bin25_IDBA_re-assembly_contigs.fa_assembly.RAST.CDS.393 and bin25_IDBA_re-assembly_contigs.fa_assembly.RAST.CDS.395 and bin25_IDBA_re-assembly_contigs.fa_assembly.RAST.CDS.1135_mRNA and bin25_IDBA_re-assembly_contigs.fa_assembly.RAST.CDS.1920_mRNA and bin25_IDBA_re-assembly_contigs.fa_assembly.RAST.CDS.236 and bin25_IDBA_re-assembly_contigs.fa_assembly.RAST.CDS.2344 and bin25_IDBA_re-assembly_contigs.fa_assembly.RAST.CDS.999 and bin25_IDBA_re-assembly_contigs.fa_assembly.RAST.CDS.2344_mRNA and bin25_IDBA_re-assembly_contigs.fa_assembly.RAST.CDS.691_mRNA and bin25_IDBA_re-assembly_contigs.fa_assembly.RAST.CDS.821 and bin25_IDBA_re-assembly_contigs.fa_assembly.RAST.CDS.396 and bin25_IDBA_re-assembly_contigs.fa_assembly.RAST.CDS.91_mRNA and bin25_IDBA_re-assembly_contigs.fa_assembly.RAST.CDS.1342_mRNA and bin25_IDBA_re-assembly_contigs.fa_assembly.RAST.CDS.822_mRNA and bin25_IDBA_re-assembly_contigs.fa_assembly.RAST.CDS.2210 and bin25_IDBA_re-assembly_contigs.fa_assembly.RAST.CDS.821_mRNA and bin25_IDBA_re-assembly_contigs.fa_assembly.RAST.CDS.2342 and bin25_IDBA_re-assembly_contigs.fa_assembly.RAST.CDS.2453_mRNA and bin25_IDBA_re-assembly_contigs.fa_assembly.RAST.CDS.811_mRNA and bin25_IDBA_re-assembly_contigs.fa_assembly.RAST.CDS.690 and bin25_IDBA_re-assembly_contigs.fa_assembly.RAST.CDS.859_mRNA and bin25_IDBA_re-assembly_contigs.fa_assembly.RAST.CDS.2366 and bin25_IDBA_re-assembly_contigs.fa_assembly.RAST.CDS.665 and bin25_IDBA_re-assembly_contigs.fa_assembly.RAST.CDS.1669 and bin25_IDBA_re-assembly_contigs.fa_assembly.RAST.CDS.1135 | -
rxn12845_c0: Gly-Leu aminopeptidase | H2O + Gly-Leu ⇌ Glycine + L-Leucine | cytosol | 3.4.11.2 | (bin25_IDBA_re-assembly_contigs.fa_assembly.RAST.CDS.805 and bin25_IDBA_re-assembly_contigs.fa_assembly.RAST.CDS.805_mRNA) or (bin25_IDBA_re-assembly_contigs.fa_assembly.RAST.CDS.2010_mRNA and bin25_IDBA_re-assembly_contigs.fa_assembly.RAST.CDS.2010) or (bin25_IDBA_re-assembly_contigs.fa_assembly.RAST.CDS.2432_mRNA and bin25_IDBA_re-assembly_contigs.fa_assembly.RAST.CDS.2432) or bin25_IDBA_re-assembly_contigs.fa_assembly.RAST.CDS.1509 or bin25_IDBA_re-assembly_contigs.fa_assembly.RAST.CDS.1509 | -
rxn12635_c0: aminopeptidase | H2O + Gly-Met ⇌ Glycine + L-Methionine | cytosol | 3.4.13.18 | (bin25_IDBA_re-assembly_contigs.fa_assembly.RAST.CDS.805 and bin25_IDBA_re-assembly_contigs.fa_assembly.RAST.CDS.805_mRNA) or (bin25_IDBA_re-assembly_contigs.fa_assembly.RAST.CDS.2010_mRNA and bin25_IDBA_re-assembly_contigs.fa_assembly.RAST.CDS.2010) or (bin25_IDBA_re-assembly_contigs.fa_assembly.RAST.CDS.2432_mRNA and bin25_IDBA_re-assembly_contigs.fa_assembly.RAST.CDS.2432) or bin25_IDBA_re-assembly_contigs.fa_assembly.RAST.CDS.1509 or bin25_IDBA_re-assembly_contigs.fa_assembly.RAST.CDS.1509 | -
rxn12645_c0: methionyl aminopeptidase | H2O + gly-asn-L ⇌ Glycine + L-Asparagine | cytosol | - | (bin25_IDBA_re-assembly_contigs.fa_assembly.RAST.CDS.805 and bin25_IDBA_re-assembly_contigs.fa_assembly.RAST.CDS.805_mRNA) or (bin25_IDBA_re-assembly_contigs.fa_assembly.RAST.CDS.2010_mRNA and bin25_IDBA_re-assembly_contigs.fa_assembly.RAST.CDS.2010) or (bin25_IDBA_re-assembly_contigs.fa_assembly.RAST.CDS.2432_mRNA and bin25_IDBA_re-assembly_contigs.fa_assembly.RAST.CDS.2432) or bin25_IDBA_re-assembly_contigs.fa_assembly.RAST.CDS.1509 or bin25_IDBA_re-assembly_contigs.fa_assembly.RAST.CDS.1509 | -
rxn12636_c0: methionyl aminopeptidase | H2O + H+ + met-L-ala-L ⇌ L-Alanine + L-Methionine | cytosol | - | (bin25_IDBA_re-assembly_contigs.fa_assembly.RAST.CDS.805 and bin25_IDBA_re-assembly_contigs.fa_assembly.RAST.CDS.805_mRNA) or (bin25_IDBA_re-assembly_contigs.fa_assembly.RAST.CDS.2010_mRNA and bin25_IDBA_re-assembly_contigs.fa_assembly.RAST.CDS.2010) or (bin25_IDBA_re-assembly_contigs.fa_assembly.RAST.CDS.2432_mRNA and bin25_IDBA_re-assembly_contigs.fa_assembly.RAST.CDS.2432) or bin25_IDBA_re-assembly_contigs.fa_assembly.RAST.CDS.1509 or bin25_IDBA_re-assembly_contigs.fa_assembly.RAST.CDS.1509 | -
rxn12644_c0: methionyl aminopeptidase | H2O + ala-L-Thr-L ⇌ L-Alanine + L-Threonine | cytosol | - | (bin25_IDBA_re-assembly_contigs.fa_assembly.RAST.CDS.805 and bin25_IDBA_re-assembly_contigs.fa_assembly.RAST.CDS.805_mRNA) or (bin25_IDBA_re-assembly_contigs.fa_assembly.RAST.CDS.2010_mRNA and bin25_IDBA_re-assembly_contigs.fa_assembly.RAST.CDS.2010) or (bin25_IDBA_re-assembly_contigs.fa_assembly.RAST.CDS.2432_mRNA and bin25_IDBA_re-assembly_contigs.fa_assembly.RAST.CDS.2432) or bin25_IDBA_re-assembly_contigs.fa_assembly.RAST.CDS.1509 or bin25_IDBA_re-assembly_contigs.fa_assembly.RAST.CDS.1509 | -
rxn12639_c0: aminopeptidase | H2O + Ala-Gln ⇌ L-Alanine + L-Glutamine | cytosol | 3.4.13.18 | (bin25_IDBA_re-assembly_contigs.fa_assembly.RAST.CDS.2010_mRNA and bin25_IDBA_re-assembly_contigs.fa_assembly.RAST.CDS.2010) or (bin25_IDBA_re-assembly_contigs.fa_assembly.RAST.CDS.2432_mRNA and bin25_IDBA_re-assembly_contigs.fa_assembly.RAST.CDS.2432) | -
rxn12640_c0: methionyl aminopeptidase | H2O + ala-L-glu-L ⇌ L-Glutamate + L-Alanine | cytosol | - | (bin25_IDBA_re-assembly_contigs.fa_assembly.RAST.CDS.805 and bin25_IDBA_re-assembly_contigs.fa_assembly.RAST.CDS.805_mRNA) or (bin25_IDBA_re-assembly_contigs.fa_assembly.RAST.CDS.2010_mRNA and bin25_IDBA_re-assembly_contigs.fa_assembly.RAST.CDS.2010) or (bin25_IDBA_re-assembly_contigs.fa_assembly.RAST.CDS.2432_mRNA and bin25_IDBA_re-assembly_contigs.fa_assembly.RAST.CDS.2432) or bin25_IDBA_re-assembly_contigs.fa_assembly.RAST.CDS.1509 or bin25_IDBA_re-assembly_contigs.fa_assembly.RAST.CDS.1509 | -
rxn01210_c0: 10-Formyltetrahydrofolate:L-glutamate ligase (ADP-forming) | ATP + L-Glutamate + 10-Formyltetrahydrofolate → ADP + Phosphate + H+ + 10-Formyl-THF-L-glutamate | cytosol | 6.3.2.12, 6.3.2.17 | bin25_IDBA_re-assembly_contigs.fa_assembly.RAST.CDS.105 | -
rxn02792_c0: gamma-glutamyltranspeptidase family protein | L-Glutamate + H+ + L-3-Cyanoalanine → H2O + CO2 + gamma-Glutamyl-3-aminopropiononitrile | cytosol | 2.3.2.2 | bin25_IDBA_re-assembly_contigs.fa_assembly.RAST.CDS.604 | -
rxn12633_c0: aminopeptidase | H2O + ala-L-asp-L ⇌ L-Alanine + L-Aspartate | cytosol | 3.4.13.18 | (bin25_IDBA_re-assembly_contigs.fa_assembly.RAST.CDS.805 and bin25_IDBA_re-assembly_contigs.fa_assembly.RAST.CDS.805_mRNA) or (bin25_IDBA_re-assembly_contigs.fa_assembly.RAST.CDS.2010_mRNA and bin25_IDBA_re-assembly_contigs.fa_assembly.RAST.CDS.2010) or (bin25_IDBA_re-assembly_contigs.fa_assembly.RAST.CDS.2432_mRNA and bin25_IDBA_re-assembly_contigs.fa_assembly.RAST.CDS.2432) or bin25_IDBA_re-assembly_contigs.fa_assembly.RAST.CDS.1509 or bin25_IDBA_re-assembly_contigs.fa_assembly.RAST.CDS.1509 | -
rxn12642_c0: aminopeptidase | H2O + Ala-His ⇌ L-Alanine + L-Histidine | cytosol | 3.4.13.18 | (bin25_IDBA_re-assembly_contigs.fa_assembly.RAST.CDS.805 and bin25_IDBA_re-assembly_contigs.fa_assembly.RAST.CDS.805_mRNA) or (bin25_IDBA_re-assembly_contigs.fa_assembly.RAST.CDS.2010_mRNA and bin25_IDBA_re-assembly_contigs.fa_assembly.RAST.CDS.2010) or (bin25_IDBA_re-assembly_contigs.fa_assembly.RAST.CDS.2432_mRNA and bin25_IDBA_re-assembly_contigs.fa_assembly.RAST.CDS.2432) or bin25_IDBA_re-assembly_contigs.fa_assembly.RAST.CDS.1509 or bin25_IDBA_re-assembly_contigs.fa_assembly.RAST.CDS.1509 | -
rxn05434_c0: 6-methyl-trans-oct-2-enoyl-ACP:NAD+ oxidoreductase (A-specific) | NADH + H+ + 6-methyl-trans-oct-2-enoyl-ACP → NAD + 6-methyl-octanoyl-ACP | cytosol | 1.3.1.0 | bin25_IDBA_re-assembly_contigs.fa_assembly.RAST.CDS.869_mRNA and bin25_IDBA_re-assembly_contigs.fa_assembly.RAST.CDS.869 | -
rxn05386_c0: 5-methyl-3-hydroxy-hexanoyl-ACP hydro-lyase | 5-methyl-3-hydroxy-hexanoyl-ACP ⇌ H2O + 5-methyl-trans-hex-2-enoyl-ACP | cytosol | 4.2.1.0 | bin25_IDBA_re-assembly_contigs.fa_assembly.RAST.CDS.1771 | -
rxn05439_c0: 5-methyl-trans-hex-2-enoyl-ACP:NAD+ oxidoreductase (A-specific) | NADH + H+ + 5-methyl-trans-hex-2-enoyl-ACP → NAD + 5-methyl-hexanoyl-ACP | cytosol | 1.3.1.0 | bin25_IDBA_re-assembly_contigs.fa_assembly.RAST.CDS.869_mRNA and bin25_IDBA_re-assembly_contigs.fa_assembly.RAST.CDS.869 | -
rxn05390_c0: 7-methyl-3-hydroxy-octanoyl-ACP hydro-lyase | 7-methyl-3-hydroxy-octanoyl-ACP ⇌ H2O + 7-methyl-trans-oct-2-enoyl-ACP | cytosol | 4.2.1.0 | bin25_IDBA_re-assembly_contigs.fa_assembly.RAST.CDS.1771 | -
rxn05440_c0: 7-methyl-trans-oct-2-enoyl-ACP:NAD+ oxidoreductase (A-specific) | NADH + H+ + 7-methyl-trans-oct-2-enoyl-ACP → NAD + 7-methyl-octanoyl-ACP | cytosol | 1.3.1.0 | bin25_IDBA_re-assembly_contigs.fa_assembly.RAST.CDS.869_mRNA and bin25_IDBA_re-assembly_contigs.fa_assembly.RAST.CDS.869 | -
rxn05437_c0: 12-methyl-trans-tetra-dec-2-enoyl-ACP:NAD+ oxidoreductase (A-specific) | NADH + H+ + 12-methyl-trans-tetra-dec-2-enoyl-ACP → NAD + 12-methyl-tetra-decanoyl-ACP | cytosol | 1.3.1.0 | bin25_IDBA_re-assembly_contigs.fa_assembly.RAST.CDS.869_mRNA and bin25_IDBA_re-assembly_contigs.fa_assembly.RAST.CDS.869 | -
rxn10060_c0: NAD kinase (dTTP) | NAD + TTP → NADP + H+ + dTDP | cytosol | 2.7.1.23 | bin25_IDBA_re-assembly_contigs.fa_assembly.RAST.CDS.1234_mRNA and bin25_IDBA_re-assembly_contigs.fa_assembly.RAST.CDS.1234 | -
rxn12638_c0: methionyl aminopeptidase | H2O + gly-pro-L → Glycine + L-Proline | cytosol | - | (bin25_IDBA_re-assembly_contigs.fa_assembly.RAST.CDS.805 and bin25_IDBA_re-assembly_contigs.fa_assembly.RAST.CDS.805_mRNA) or (bin25_IDBA_re-assembly_contigs.fa_assembly.RAST.CDS.2010_mRNA and bin25_IDBA_re-assembly_contigs.fa_assembly.RAST.CDS.2010) or (bin25_IDBA_re-assembly_contigs.fa_assembly.RAST.CDS.2432_mRNA and bin25_IDBA_re-assembly_contigs.fa_assembly.RAST.CDS.2432) or bin25_IDBA_re-assembly_contigs.fa_assembly.RAST.CDS.1509 or bin25_IDBA_re-assembly_contigs.fa_assembly.RAST.CDS.1509 | -
rxn05248_c0: FACOAL150(anteiso) | ATP + CoA + fa4 → PPi + AMP + fa4coa | cytosol | 6.2.1.3 | bin25_IDBA_re-assembly_contigs.fa_assembly.RAST.CDS.2151 and bin25_IDBA_re-assembly_contigs.fa_assembly.RAST.CDS.2150 and bin25_IDBA_re-assembly_contigs.fa_assembly.RAST.CDS.1157_mRNA and bin25_IDBA_re-assembly_contigs.fa_assembly.RAST.CDS.614 and bin25_IDBA_re-assembly_contigs.fa_assembly.RAST.CDS.683_mRNA and bin25_IDBA_re-assembly_contigs.fa_assembly.RAST.CDS.614_mRNA and bin25_IDBA_re-assembly_contigs.fa_assembly.RAST.CDS.2150_mRNA and bin25_IDBA_re-assembly_contigs.fa_assembly.RAST.CDS.319 and bin25_IDBA_re-assembly_contigs.fa_assembly.RAST.CDS.2151_mRNA and bin25_IDBA_re-assembly_contigs.fa_assembly.RAST.CDS.683 and bin25_IDBA_re-assembly_contigs.fa_assembly.RAST.CDS.1157 and bin25_IDBA_re-assembly_contigs.fa_assembly.RAST.CDS.319_mRNA | -
rxn10256_c0: isopentadecanoyl-Diacylglycerol kinase | ATP + 1,2-Diisopentadecanoyl-sn-glycerol ⇌ ADP + 1,2-diisopentadecanoyl-sn-glycerol 3-phosphate | cytosol | 2.7.1.107 | bin25_IDBA_re-assembly_contigs.fa_assembly.RAST.CDS.2248_mRNA and bin25_IDBA_re-assembly_contigs.fa_assembly.RAST.CDS.2248 | -
rxn10223_c0: isopentadecanoyl-phosphatidate cytidylyltransferase | CTP + 1,2-diisopentadecanoyl-sn-glycerol 3-phosphate → PPi + H+ + CDP-1,2-diisopentadecanoylglycerol | cytosol | 2.7.7.41 | bin25_IDBA_re-assembly_contigs.fa_assembly.RAST.CDS.1923 and bin25_IDBA_re-assembly_contigs.fa_assembly.RAST.CDS.1923_mRNA | -
rxn10229_c0: isopentadecanoyl-CDPdiacylglycerol-serine O-phosphatidyltransferase | L-Serine + CDP-1,2-diisopentadecanoylglycerol → CMP + 2 H+ + Diisopentadecanoylphosphatidylserine | cytosol | 2.7.8.8 | bin25_IDBA_re-assembly_contigs.fa_assembly.RAST.CDS.1679 and bin25_IDBA_re-assembly_contigs.fa_assembly.RAST.CDS.1679_mRNA | -
rxn10235_c0: isopentadecanoyl-phosphatidylserine decarboxylase | 2 H+ + Diisopentadecanoylphosphatidylserine → CO2 + Diisopentadecanoylphosphatidylethanolamine | cytosol | 4.1.1.65 | bin25_IDBA_re-assembly_contigs.fa_assembly.RAST.CDS.1678_mRNA and bin25_IDBA_re-assembly_contigs.fa_assembly.RAST.CDS.1678 | -